Pathway: Microbial metabolism in diverse environments - Roseibium algicola (part 1 of 3)
KEGG pathway lagg01120
Organism: Roseibium algicola (Prokaryotes > Bacteria > Alphaproteobacteria > Roseibium)
Derived from the reference map by orthology, which does not show that the pathway is active here.
Class: Pathway map

Denitrification, nitrate => nitrogen (module M00529, complete in this genome):
1) Nitrate <=> Nitrite. Nitrite + Acceptor + H2O <=> Nitrate + Reduced acceptor (R00798, EC 1.7.99.-). Catalysed by assimilatory nitrate reductase catalytic subunit: B0E33_24380; nitrate reductase (cytochrome): B0E33_24170; nitrate reductase (cytochrome), electron transfer subunit: B0E33_24165.
  Alternative to step 1: Nitrate => Nitrite. 2 Ferrocytochrome + Nitrate <=> 2 Ferricytochrome + Nitrite + H2O (R03071, EC 1.9.6.1). Catalysed by nitrate reductase (cytochrome): B0E33_24170.
2) Nitrite <=> Nitric oxide. Nitric oxide + H2O + Ferricytochrome c <=> Nitrite + Ferrocytochrome c + H+ (R00783, EC 1.7.2.1). Catalysed by nitrite reductase (NO-forming) / hydroxylamine reductase: B0E33_29350. Alternatively: Nitric oxide + H2O + Oxidized azurin <=> Nitrite + Reduced azurin + H+ (R00785, EC 1.7.2.1). Catalysed by nitrite reductase (NO-forming) / hydroxylamine reductase: B0E33_29350.
3) Nitric oxide <=> Nitrous oxide. 2 Nitric oxide + 2 Ferrocytochrome c + 2 H+ <=> Nitrous oxide + 2 Ferricytochrome c + H2O (R00294, EC 1.7.2.5). Catalysed by nitric oxide reductase subunit C: B0E33_29345; nitric oxide reductase subunit B: B0E33_29340.
4) Nitrous oxide <=> Nitrogen. Nitrogen + 2 Ferricytochrome c + H2O <=> Nitrous oxide + 2 Ferrocytochrome c + 2 H+ (R02804, EC 1.7.2.4). Catalysed by nitrous-oxide reductase: B0E33_29435.

Pentose phosphate pathway, non-oxidative phase, fructose-6P => ribose-5P (module M00007, complete in this genome):
1) D-Fructose 6-phosphate + D-Glyceraldehyde 3-phosphate <=> D-Erythrose 4-phosphate + D-Xylulose 5-phosphate (R01067, EC 2.2.1.1). Catalysed by transketolase: B0E33_16345, B0E33_29585.
2) D-Erythrose 4-phosphate + D-Fructose 6-phosphate <=> Sedoheptulose 7-phosphate + D-Glyceraldehyde 3-phosphate. Sedoheptulose 7-phosphate + D-Glyceraldehyde 3-phosphate <=> D-Erythrose 4-phosphate + D-Fructose 6-phosphate (R08575, EC 2.2.1.2). Catalysed by transaldolase: B0E33_08985, B0E33_15235.
3) Sedoheptulose 7-phosphate + D-Glyceraldehyde 3-phosphate <=> D-Ribose 5-phosphate + D-Xylulose 5-phosphate (R01641, EC 2.2.1.1). Catalysed by transketolase: B0E33_16345, B0E33_29585.
4) D-Xylulose 5-phosphate <=> D-Ribulose 5-phosphate. D-Ribulose 5-phosphate <=> D-Xylulose 5-phosphate (R01529, EC 5.1.3.1). Catalysed by ribulose-phosphate 3-epimerase: B0E33_23210.
5) D-Ribulose 5-phosphate <=> D-Ribose 5-phosphate. Reaction R01056. No gene is listed for this step.

Assimilatory nitrate reduction, nitrate => ammonia (module M00531, complete in this genome):
1) Nitrate <=> Nitrite. Reaction R00798 (B0E33_24380, B0E33_24170, B0E33_24165), as in step 1 of module M00529.
2) Nitrite <=> Ammonia. Ammonia + 3 NAD+ + 2 H2O <=> Nitrite + 3 NADH + 3 H+ (R00787, EC 1.7.1.4). Catalysed by nitrite reductase [NAD(P)H] small subunit: B0E33_24360; nitrite reductase [NAD(P)H] large subunit: B0E33_24355. Alternatively: Ammonia + 3 NADP+ + 2 H2O <=> Nitrite + 3 NADPH + 3 H+ (R00789, EC 1.7.1.4). Catalysed by nitrite reductase [NAD(P)H] small subunit: B0E33_24360; nitrite reductase [NAD(P)H] large subunit: B0E33_24355.

CAM (Crassulacean acid metabolism), light (module M00169, complete in this genome):
1) (S)-Malate <=> Pyruvate + CO2. (S)-Malate + NADP+ <=> Pyruvate + CO2 + NADPH + H+ (R00216, EC 1.1.1.40). Catalysed by malate dehydrogenase (oxaloacetate-decarboxylating)(NADP+): B0E33_06085, B0E33_12235.
2) Pyruvate <=> Phosphoenolpyruvate. ATP + Pyruvate + Orthophosphate <=> AMP + Phosphoenolpyruvate + Diphosphate (R00206, EC 2.7.9.1). Catalysed by pyruvate, orthophosphate dikinase: B0E33_23960.

Ethylmalonyl pathway (module M00373, partly present):
1) Acetyl-CoA <=> Acetoacetyl-CoA. 2 Acetyl-CoA <=> CoA + Acetoacetyl-CoA (R00238, EC 2.3.1.9). Catalysed by acetyl-CoA C-acetyltransferase: B0E33_05195, B0E33_07320, B0E33_09830, B0E33_11535, B0E33_13015, B0E33_29275.
2) Acetoacetyl-CoA <=> (R)-3-Hydroxybutanoyl-CoA. (R)-3-Hydroxybutanoyl-CoA + NADP+ <=> Acetoacetyl-CoA + NADPH + H+ (R01977, EC 1.1.1.36). Catalysed by acetoacetyl-CoA reductase: B0E33_13010.
3) (R)-3-Hydroxybutanoyl-CoA <=> Crotonoyl-CoA. (R)-3-Hydroxybutanoyl-CoA <=> Crotonoyl-CoA + H2O (R03027, EC 4.2.1.55). Catalysed by 3-hydroxybutyryl-CoA dehydratase: B0E33_06575, B0E33_17160.
4) Crotonoyl-CoA <=> (2S)-Ethylmalonyl-CoA. (2S)-Ethylmalonyl-CoA + NADP+ <=> Crotonoyl-CoA + CO2 + NADPH + H+ (R09291, EC 1.3.1.85). Catalysed by crotonyl-CoA carboxylase/reductase: B0E33_14250.
5) (2S)-Ethylmalonyl-CoA <=> (2R)-Ethylmalonyl-CoA (R09979, EC 5.1.99.1). Catalysed by methylmalonyl-CoA/ethylmalonyl-CoA epimerase: B0E33_25570.
6) (2R)-Ethylmalonyl-CoA <=> (2S)-Methylsuccinyl-CoA (R09292, EC 5.4.99.63). Catalysed by ethylmalonyl-CoA mutase: B0E33_14255.
7) (2S)-Methylsuccinyl-CoA <=> 2-Methylfumaryl-CoA. (2S)-Methylsuccinyl-CoA + Electron-transferring flavoprotein <=> 2-Methylfumaryl-CoA + Reduced electron-transferring flavoprotein (R09293, EC 1.3.8.12). Catalysed by (2S)-methylsuccinyl-CoA dehydrogenase: B0E33_14815.
8) 2-Methylfumaryl-CoA <=> L-erythro-3-Methylmalyl-CoA. L-erythro-3-Methylmalyl-CoA <=> 2-Methylfumaryl-CoA + H2O (R05076, EC 4.2.1.148). Catalysed by 2-methylfumaryl-CoA hydratase: B0E33_14110.
9) L-erythro-3-Methylmalyl-CoA <=> Propanoyl-CoA + Glyoxylate. Propanoyl-CoA + Glyoxylate <=> L-erythro-3-Methylmalyl-CoA (R00934, EC 4.1.3.24). Catalysed by malyl-CoA/(S)-citramalyl-CoA lyase: B0E33_26575.
10) Glyoxylate <=> L-Malyl-CoA. L-Malyl-CoA <=> Acetyl-CoA + Glyoxylate (R00473, EC 4.1.3.24). Catalysed by malyl-CoA/(S)-citramalyl-CoA lyase: B0E33_26575.
11) L-Malyl-CoA <=> (S)-Malate. Reaction R10612. No gene is listed for this step.
12) From the product of step 9: Propanoyl-CoA <=> (S)-Methylmalonyl-CoA. ATP + Propanoyl-CoA + HCO3- <=> ADP + Orthophosphate + (S)-Methylmalonyl-CoA (R01859, EC 6.4.1.3). Catalysed by propionyl-CoA carboxylase alpha subunit: B0E33_24855; propionyl-CoA carboxylase beta subunit: B0E33_24835.
13) (S)-Methylmalonyl-CoA <=> (R)-Methylmalonyl-CoA. (R)-Methylmalonyl-CoA <=> (S)-Methylmalonyl-CoA (R02765, EC 5.1.99.1). Catalysed by methylmalonyl-CoA/ethylmalonyl-CoA epimerase: B0E33_25570.
14) (R)-Methylmalonyl-CoA <=> Succinyl-CoA (R00833, EC 5.4.99.2). Catalysed by methylmalonyl-CoA mutase: B0E33_23585, B0E33_23590.

3-Hydroxypropionate bi-cycle (module M00376, partly present):
1) Acetyl-CoA <=> Malonyl-CoA. ATP + Acetyl-CoA + HCO3- <=> ADP + Orthophosphate + Malonyl-CoA (R00742, EC 6.4.1.2). Catalysed by acetyl-CoA carboxylase, biotin carboxylase subunit: B0E33_25305; acetyl-CoA carboxylase carboxyl transferase subunit alpha: B0E33_14075; acetyl-CoA carboxylase carboxyl transferase subunit beta: B0E33_12195; acetyl-CoA carboxylase biotin carboxyl carrier protein: B0E33_25310.
2) Malonyl-CoA <=> 3-Oxopropanoate. Reaction R00740. No gene is listed for this step.
3) 3-Oxopropanoate <=> 3-Hydroxypropanoate. Reaction R09289. No gene is listed for this step.
4) 3-Hydroxypropanoate <=> 3-Hydroxypropionyl-CoA. Reaction R09286. No gene is listed for this step.
5) 3-Hydroxypropionyl-CoA <=> Propenoyl-CoA. 3-Hydroxypropionyl-CoA <=> Propenoyl-CoA + H2O (R03045, EC 4.2.1.17). Catalysed by enoyl-CoA hydratase: B0E33_09695; 3-hydroxyacyl-CoA dehydrogenase / enoyl-CoA hydratase / 3-hydroxybutyryl-CoA epimerase: B0E33_05205.
6) Propenoyl-CoA <=> Propanoyl-CoA. Propanoyl-CoA + NADP+ <=> Propenoyl-CoA + NADPH + H+ (R00919, EC 1.3.1.-). Catalysed by acrylyl-CoA reductase (NADPH): B0E33_13100.
7) Propanoyl-CoA <=> (S)-Methylmalonyl-CoA. Reaction R01859 (B0E33_24855, B0E33_24835), as in step 12 of module M00373.
8) (S)-Methylmalonyl-CoA <=> (R)-Methylmalonyl-CoA. Reaction R02765 (B0E33_25570), as in step 13 of module M00373.
9) (R)-Methylmalonyl-CoA <=> Succinyl-CoA. Reaction R00833 (B0E33_23585, B0E33_23590), as in step 14 of module M00373.
10) Succinyl-CoA <=> Succinate. Reaction R00406. No gene is listed for this step.
11) Succinate <=> Fumarate. Quinone + Succinate <=> Hydroquinone + Fumarate (R02164, EC 1.3.5.1). Catalysed by succinate dehydrogenase flavoprotein subunit: B0E33_09160; succinate dehydrogenase iron-sulfur subunit: B0E33_09150; succinate dehydrogenase cytochrome b subunit: B0E33_09170; succinate dehydrogenase membrane anchor subunit: B0E33_09165.
12) Fumarate <=> (S)-Malate. (S)-Malate <=> Fumarate + H2O (R01082, EC 4.2.1.2). Catalysed by fumarate hydratase, class I: B0E33_28080; fumarate hydratase, class II: B0E33_25770.
13) (S)-Malate <=> L-Malyl-CoA. Reaction R00406. No gene is listed for this step.
14) L-Malyl-CoA <=> Acetyl-CoA + Glyoxylate. Reaction R00473 (B0E33_26575), as in step 10 of module M00373.
15) From the product of step 6: Propanoyl-CoA <=> L-erythro-3-Methylmalyl-CoA. Reaction R00934 (B0E33_26575), as in step 9 of module M00373.
16) L-erythro-3-Methylmalyl-CoA <=> 2-Methylfumaryl-CoA. Reaction R05076 (B0E33_14110), as in step 8 of module M00373.
17) 2-Methylfumaryl-CoA <=> 3-Methylfumaryl-CoA. Reaction R09283. No gene is listed for this step.
18) 3-Methylfumaryl-CoA <=> (3S)-Citramalyl-CoA. 3-Methylfumaryl-CoA + H2O <=> (3S)-Citramalyl-CoA (R09282, EC 4.2.1.153). Catalysed by 3-methylfumaryl-CoA hydratase: B0E33_22425.
19) (3S)-Citramalyl-CoA <=> Acetyl-CoA + Pyruvate (R00237, EC 4.1.3.25). Catalysed by malyl-CoA/(S)-citramalyl-CoA lyase: B0E33_26575.

Reductive pentose phosphate cycle (Calvin cycle) (module M00165, partly present):
1) CO2 + D-Ribulose 1,5-bisphosphate <=> 3-Phospho-D-glycerate. Reaction R00024. No gene is listed for this step.
2) 3-Phospho-D-glycerate <=> 3-Phospho-D-glyceroyl phosphate. ATP + 3-Phospho-D-glycerate <=> ADP + 3-Phospho-D-glyceroyl phosphate (R01512, EC 2.7.2.3). Catalysed by phosphoglycerate kinase: B0E33_16325.
3) 3-Phospho-D-glyceroyl phosphate <=> D-Glyceraldehyde 3-phosphate. D-Glyceraldehyde 3-phosphate + Orthophosphate + NAD+ <=> 3-Phospho-D-glyceroyl phosphate + NADH + H+ (R01061, EC 1.2.1.12). Catalysed by glyceraldehyde 3-phosphate dehydrogenase (phosphorylating): B0E33_07010, B0E33_16340, B0E33_19725.
4) D-Glyceraldehyde 3-phosphate <=> Glycerone phosphate (R01015, EC 5.3.1.1). Catalysed by triosephosphate isomerase (TIM): B0E33_26075.
5) D-Glyceraldehyde 3-phosphate + Glycerone phosphate <=> D-Fructose 1,6-bisphosphate. D-Fructose 1,6-bisphosphate <=> Glycerone phosphate + D-Glyceraldehyde 3-phosphate (R01068, EC 4.1.2.13). Catalysed by fructose-bisphosphate aldolase, class II: B0E33_16315, B0E33_29610.
6) D-Fructose 1,6-bisphosphate <=> D-Fructose 6-phosphate. D-Fructose 1,6-bisphosphate + H2O <=> D-Fructose 6-phosphate + Orthophosphate (R00762, EC 3.1.3.11). Catalysed by fructose-1,6-bisphosphatase I: B0E33_29605; fructose-1,6-bisphosphatase II / sedoheptulose-1,7-bisphosphatase: B0E33_27860.
7) D-Fructose 6-phosphate + D-Glyceraldehyde 3-phosphate <=> D-Erythrose 4-phosphate + D-Xylulose 5-phosphate. Reaction R01067 (B0E33_16345, B0E33_29585), as in step 1 of module M00007.
8) D-Erythrose 4-phosphate + Glycerone phosphate <=> Sedoheptulose 1,7-bisphosphate. Sedoheptulose 1,7-bisphosphate <=> Glycerone phosphate + D-Erythrose 4-phosphate (R01829, EC 4.1.2.13). Catalysed by fructose-bisphosphate aldolase, class II: B0E33_16315, B0E33_29610.
9) From the product of step 7: D-Erythrose 4-phosphate + D-Fructose 6-phosphate <=> Sedoheptulose 7-phosphate + D-Glyceraldehyde 3-phosphate. Reaction R08575 (B0E33_08985, B0E33_15235), as in step 2 of module M00007.
10) From the product of step 8: Sedoheptulose 1,7-bisphosphate <=> Sedoheptulose 7-phosphate. Sedoheptulose 1,7-bisphosphate + H2O <=> Sedoheptulose 7-phosphate + Orthophosphate (R01845, EC 3.1.3.11, 3.1.3.37). Catalysed by fructose-1,6-bisphosphatase II / sedoheptulose-1,7-bisphosphatase: B0E33_27860.
11) Sedoheptulose 7-phosphate + D-Glyceraldehyde 3-phosphate <=> D-Ribose 5-phosphate + D-Xylulose 5-phosphate. Reaction R01641 (B0E33_16345, B0E33_29585), as in step 3 of module M00007.
12) D-Ribose 5-phosphate <=> D-Ribulose 5-phosphate. Reaction R01056. No gene is listed for this step.
13) From the product of step 11: D-Xylulose 5-phosphate <=> D-Ribulose 5-phosphate. Reaction R01529 (B0E33_23210), as in step 4 of module M00007.
14) D-Ribulose 5-phosphate <=> D-Ribulose 1,5-bisphosphate. Reaction R01523. No gene is listed for this step.

Pentose phosphate pathway (Pentose phosphate cycle) (module M00004, partly present):
1) beta-D-Glucose 6-phosphate <=> D-Glucono-1,5-lactone 6-phosphate. beta-D-Glucose 6-phosphate + NADP+ <=> D-Glucono-1,5-lactone 6-phosphate + NADPH + H+ (R02736, EC 1.1.1.363, 1.1.1.49). Catalysed by glucose-6-phosphate 1-dehydrogenase: B0E33_21845. Alternatively: beta-D-Glucose 6-phosphate + NAD+ <=> D-Glucono-1,5-lactone 6-phosphate + NADH + H+ (R10907, EC 1.1.1.363). Catalysed by glucose-6-phosphate 1-dehydrogenase: B0E33_21845.
2) D-Glucono-1,5-lactone 6-phosphate <=> 6-Phospho-D-gluconate. Reaction R02035. No gene is listed for this step.
3) 6-Phospho-D-gluconate <=> D-Ribulose 5-phosphate. 6-Phospho-D-gluconate + NADP+ <=> D-Ribulose 5-phosphate + CO2 + NADPH + H+ (R01528, EC 1.1.1.44). Catalysed by 6-phosphogluconate dehydrogenase: B0E33_16775. Alternatively: 6-Phospho-D-gluconate + NAD+ <=> D-Ribulose 5-phosphate + CO2 + NADH + H+ (R10221, EC 1.1.1.343). Catalysed by 6-phosphogluconate dehydrogenase: B0E33_16775.
4) D-Ribulose 5-phosphate <=> D-Xylulose 5-phosphate. Reaction R01529 (B0E33_23210), as in step 4 of module M00007.
5) From the product of step 3: D-Ribulose 5-phosphate <=> D-Ribose 5-phosphate. Reaction R01056. No gene is listed for this step.
6) D-Ribose 5-phosphate + D-Xylulose 5-phosphate <=> Sedoheptulose 7-phosphate + D-Glyceraldehyde 3-phosphate. Reaction R01641 (B0E33_16345, B0E33_29585), as in step 3 of module M00007.
7) Sedoheptulose 7-phosphate + D-Glyceraldehyde 3-phosphate <=> D-Erythrose 4-phosphate + D-Fructose 6-phosphate. Reaction R08575 (B0E33_08985, B0E33_15235), as in step 2 of module M00007.
8) D-Erythrose 4-phosphate + D-Xylulose 5-phosphate <=> D-Fructose 6-phosphate + D-Glyceraldehyde 3-phosphate. Reaction R01067 (B0E33_16345, B0E33_29585), as in step 1 of module M00007.
9) D-Fructose 6-phosphate <=> alpha-D-Glucose 6-phosphate. alpha-D-Glucose 6-phosphate <=> D-Fructose 6-phosphate (R13199, EC 5.3.1.9). Catalysed by glucose-6-phosphate isomerase: B0E33_21810.
10) alpha-D-Glucose 6-phosphate <=> beta-D-Glucose 6-phosphate (R02739, EC 5.3.1.9). Catalysed by glucose-6-phosphate isomerase: B0E33_21810.

Reductive citrate cycle (Arnon-Buchanan cycle) (module M00173, partly present):
1) Acetyl-CoA <=> Pyruvate. Reaction R01196 or R10866. No gene is listed for this step.
2) Pyruvate <=> Phosphoenolpyruvate. Reaction R00206 (B0E33_23960), as in step 2 of module M00169.
3) Phosphoenolpyruvate <=> Oxaloacetate. Reaction R00345. No gene is listed for this step.
  Alternative to steps 2-3: Pyruvate <=> Oxaloacetate. ATP + Pyruvate + HCO3- <=> ADP + Orthophosphate + Oxaloacetate (R00344, EC 6.4.1.1). Catalysed by pyruvate carboxylase: B0E33_13165.
4) Oxaloacetate <=> (S)-Malate. (S)-Malate + NAD+ <=> Oxaloacetate + NADH + H+ (R00342, EC 1.1.1.37). Catalysed by malate dehydrogenase: B0E33_09070.
5) (S)-Malate <=> Fumarate. Reaction R01082 (B0E33_28080, B0E33_25770), as in step 12 of module M00376.
6) Fumarate <=> Succinate. Reaction R02164 (B0E33_09160, B0E33_09150, B0E33_09170, B0E33_09165), as in step 11 of module M00376.
7) Succinate <=> Succinyl-CoA. ATP + Succinate + CoA <=> ADP + Orthophosphate + Succinyl-CoA (R00405, EC 6.2.1.5). Catalysed by succinyl-CoA synthetase alpha subunit: B0E33_09060; succinyl-CoA synthetase beta subunit: B0E33_09065.
8) Succinyl-CoA <=> 2-Oxoglutarate. Reaction R01197. No gene is listed for this step.
9) 2-Oxoglutarate <=> Isocitrate. Isocitrate + NADP+ <=> 2-Oxoglutarate + CO2 + NADPH + H+ (R00267, EC 1.1.1.42). Catalysed by isocitrate dehydrogenase: B0E33_22795, B0E33_22870.
10) Isocitrate <=> cis-Aconitate. Isocitrate <=> cis-Aconitate + H2O (R01900, EC 4.2.1.3). Catalysed by aconitate hydratase: B0E33_13800; aconitate hydratase 2 / 2-methylisocitrate dehydratase: B0E33_13805.
11) cis-Aconitate <=> Citrate. Citrate <=> cis-Aconitate + H2O (R01325, EC 4.2.1.3). Catalysed by aconitate hydratase: B0E33_13800; aconitate hydratase 2 / 2-methylisocitrate dehydratase: B0E33_13805.
12) Citrate <=> (3S)-Citryl-CoA. Reaction R01322. No gene is listed for this step.
13) (3S)-Citryl-CoA <=> Oxaloacetate + Acetyl-CoA. Reaction R00354. No gene is listed for this step.

Phenylacetate degradation, phenylaxetate => acetyl-CoA/succinyl-CoA (module M00878, partly present):
1) Phenylacetic acid <=> Phenylacetyl-CoA. ATP + Phenylacetic acid + CoA <=> AMP + Diphosphate + Phenylacetyl-CoA (R02539, EC 6.2.1.30). Catalysed by phenylacetate-CoA ligase: B0E33_26840.
2) Phenylacetyl-CoA <=> 2-(1,2-Epoxy-1,2-dihydrophenyl)acetyl-CoA. Phenylacetyl-CoA + Oxygen + NADPH + H+ <=> 2-(1,2-Epoxy-1,2-dihydrophenyl)acetyl-CoA + H2O + NADP+ (R09838, EC 1.14.13.149). Catalysed by ring-1,2-phenylacetyl-CoA epoxidase subunit PaaB: B0E33_26865; ring-1,2-phenylacetyl-CoA epoxidase subunit PaaC: B0E33_26860; ring-1,2-phenylacetyl-CoA epoxidase subunit PaaD: B0E33_26855; ring-1,2-phenylacetyl-CoA epoxidase subunit PaaE: B0E33_26850.
3) 2-(1,2-Epoxy-1,2-dihydrophenyl)acetyl-CoA <=> 2-Oxepin-2(3H)-ylideneacetyl-CoA (R09837, EC 5.3.3.18). Catalysed by 2-(1,2-epoxy-1,2-dihydrophenyl)acetyl-CoA isomerase: B0E33_17145, B0E33_26830.
4) 2-Oxepin-2(3H)-ylideneacetyl-CoA <=> 3-Oxo-5,6-dehydrosuberyl-CoA semialdehyde. 2-Oxepin-2(3H)-ylideneacetyl-CoA + H2O <=> 3-Oxo-5,6-dehydrosuberyl-CoA semialdehyde (R09836, EC 3.3.2.12). Catalysed by oxepin-CoA hydrolase / 3-oxo-5,6-dehydrosuberyl-CoA semialdehyde dehydrogenase: B0E33_26845.
5) 3-Oxo-5,6-dehydrosuberyl-CoA semialdehyde <=> 3-Oxo-5,6-dehydrosuberyl-CoA. 3-Oxo-5,6-dehydrosuberyl-CoA semialdehyde + NADP+ + H2O <=> 3-Oxo-5,6-dehydrosuberyl-CoA + NADPH + H+ (R09820, EC 1.2.1.91). Catalysed by oxepin-CoA hydrolase / 3-oxo-5,6-dehydrosuberyl-CoA semialdehyde dehydrogenase: B0E33_26845.
6) 3-Oxo-5,6-dehydrosuberyl-CoA <=> 5-Carboxy-2-pentenoyl-CoA. 3-Oxo-5,6-dehydrosuberyl-CoA + CoA <=> 5-Carboxy-2-pentenoyl-CoA + Acetyl-CoA (R09839, EC 2.3.1.223). Catalysed by 2-(1,2-epoxy-1,2-dihydrophenyl)acetyl-CoA isomerase: B0E33_17145, B0E33_26830.
7) 5-Carboxy-2-pentenoyl-CoA <=> (3S)-3-Hydroxyadipyl-CoA. 5-Carboxy-2-pentenoyl-CoA + H2O <=> (3S)-3-Hydroxyadipyl-CoA (R06942, EC 4.2.1.17). Catalysed by enoyl-CoA hydratase: B0E33_09695; 3-hydroxyacyl-CoA dehydrogenase / enoyl-CoA hydratase / 3-hydroxybutyryl-CoA epimerase: B0E33_05205.
8) (3S)-3-Hydroxyadipyl-CoA <=> 3-Oxoadipyl-CoA. (3S)-3-Hydroxyadipyl-CoA + NAD+ <=> 3-Oxoadipyl-CoA + NADH + H+ (R06941, EC 1.1.1.157, 1.1.1.35). Catalysed by 3-hydroxybutyryl-CoA dehydrogenase: B0E33_12630; 3-hydroxyacyl-CoA dehydrogenase / enoyl-CoA hydratase / 3-hydroxybutyryl-CoA epimerase: B0E33_05205.
9) 3-Oxoadipyl-CoA <=> Succinyl-CoA. Succinyl-CoA + Acetyl-CoA <=> CoA + 3-Oxoadipyl-CoA (R00829, EC 2.3.1.174). Catalysed by 3-oxoadipyl-CoA thiolase: B0E33_00785, B0E33_07615.

Formaldehyde assimilation, serine pathway (module M00346, partly present):
1) Glycine <=> L-Serine. 5,10-Methylenetetrahydrofolate + Glycine + H2O <=> Tetrahydrofolate + L-Serine (R00945, EC 2.1.2.1). Catalysed by glycine hydroxymethyltransferase: glyA (B0E33_01805), B0E33_05040.
2) L-Serine <=> Hydroxypyruvate. L-Serine + Glyoxylate <=> Hydroxypyruvate + Glycine (R00588, EC 2.6.1.45). Catalysed by alanine-glyoxylate transaminase / serine-glyoxylate transaminase / serine-pyruvate transaminase: B0E33_07030, B0E33_10855.
3) Hydroxypyruvate <=> D-Glycerate. D-Glycerate + NAD+ <=> Hydroxypyruvate + NADH + H+ (R01388, EC 1.1.1.26, 1.1.1.81). Catalysed by glyoxylate reductase: B0E33_12290; glyoxylate/hydroxypyruvate reductase: B0E33_16785.
4) D-Glycerate <=> 2-Phospho-D-glycerate. D-Glycerate + ATP <=> 2-Phospho-D-glycerate + ADP (R08572, EC 2.7.1.165). Catalysed by glycerate 2-kinase: B0E33_14740, B0E33_17170, B0E33_20375.
5) 2-Phospho-D-glycerate <=> Phosphoenolpyruvate. 2-Phospho-D-glycerate <=> Phosphoenolpyruvate + H2O (R00658, EC 4.2.1.11). Catalysed by enolase 1/2/3: B0E33_26610.
6) Phosphoenolpyruvate <=> Oxaloacetate. Reaction R00345. No gene is listed for this step.
7) Oxaloacetate <=> (S)-Malate. Reaction R00342 (B0E33_09070), as in step 4 of module M00173.
8) (S)-Malate <=> L-Malyl-CoA. Reaction R01256. No gene is listed for this step.
9) L-Malyl-CoA <=> Glyoxylate. Reaction R00473 (B0E33_26575), as in step 10 of module M00373.
10) Glyoxylate <=> Glycine. Reaction R00588 (B0E33_07030, B0E33_10855), as in step 2 of module M00346.

Ectoine biosynthesis, aspartate => ectoine (module M00033, partly present):
1) L-Aspartate <=> 4-Phospho-L-aspartate. ATP + L-Aspartate <=> ADP + 4-Phospho-L-aspartate (R00480, EC 2.7.2.4). Catalysed by aspartate kinase: B0E33_14940.
2) 4-Phospho-L-aspartate <=> L-Aspartate 4-semialdehyde. L-Aspartate 4-semialdehyde + Orthophosphate + NADP+ <=> 4-Phospho-L-aspartate + NADPH + H+ (R02291, EC 1.2.1.11). Catalysed by aspartate-semialdehyde dehydrogenase: B0E33_14390.
3) L-Aspartate 4-semialdehyde <=> L-2,4-Diaminobutanoate. L-Glutamate + L-Aspartate 4-semialdehyde <=> 2-Oxoglutarate + L-2,4-Diaminobutanoate (R06977, EC 2.6.1.76). Catalysed by L-2,4-diaminobutyrate transaminase: B0E33_26805.
4) L-2,4-Diaminobutanoate <=> N(gamma)-Acetyldiaminobutyrate. Reaction R06978. No gene is listed for this step.
5) N(gamma)-Acetyldiaminobutyrate <=> Ectoine. N(gamma)-Acetyldiaminobutyrate <=> H2O + Ectoine (R06979, EC 4.2.1.108). Catalysed by L-ectoine synthase: B0E33_18800.

Assimilatory sulfate reduction, sulfate => H2S (module M00176, partly present):
1) Sulfate <=> Adenylyl sulfate. ATP + Sulfate <=> Diphosphate + Adenylyl sulfate (R00529, EC 2.7.7.4). Catalysed by bifunctional enzyme CysN/CysC: B0E33_03325; sulfate adenylyltransferase subunit 2: B0E33_03330.
2) Adenylyl sulfate <=> 3'-Phosphoadenylyl sulfate. ATP + Adenylyl sulfate <=> ADP + 3'-Phosphoadenylyl sulfate (R00509, EC 2.7.1.25). Catalysed by bifunctional enzyme CysN/CysC: B0E33_03325.
3) 3'-Phosphoadenylyl sulfate <=> Sulfite. Thioredoxin + 3'-Phosphoadenylyl sulfate <=> Thioredoxin disulfide + Sulfite + Adenosine 3',5'-bisphosphate (R02021, EC 1.8.4.8). Catalysed by phosphoadenosine phosphosulfate reductase: B0E33_07295.
4) Sulfite <=> Hydrogen sulfide. Hydrogen sulfide + 3 NADP+ + 3 H2O <=> Sulfite + 3 NADPH + 3 H+ (R00858, EC 1.8.1.2). Catalysed by sulfite reductase (NADPH) hemoprotein beta-component: B0E33_07300.

Galacturonate degradation, bacteria, galacturonate => pyruvate + glyceraldehyde-3P (module M00631, partly present):
1) D-Galacturonate <=> D-Tagaturonate (R01983, EC 5.3.1.12). Catalysed by glucuronate isomerase: B0E33_18185.
2) D-Tagaturonate <=> D-Altronate. D-Altronate + NAD+ <=> D-Tagaturonate + NADH + H+ (R02555, EC 1.1.1.58). Catalysed by tagaturonate reductase: B0E33_29215.
3) D-Altronate <=> 2-Dehydro-3-deoxy-D-gluconate. Reaction R01540. No gene is listed for this step.
4) 2-Dehydro-3-deoxy-D-gluconate <=> 2-Dehydro-3-deoxy-6-phospho-D-gluconate. ATP + 2-Dehydro-3-deoxy-D-gluconate <=> ADP + 2-Dehydro-3-deoxy-6-phospho-D-gluconate (R01541, EC 2.7.1.45). Catalysed by 2-dehydro-3-deoxygluconokinase: B0E33_16935, B0E33_18195.
5) 2-Dehydro-3-deoxy-6-phospho-D-gluconate <=> Pyruvate + D-Glyceraldehyde 3-phosphate. 2-Dehydro-3-deoxy-6-phospho-D-gluconate <=> D-Glyceraldehyde 3-phosphate + Pyruvate (R05605, EC 4.1.2.14). Catalysed by 2-dehydro-3-deoxyphosphogluconate aldolase / (4S)-4-hydroxy-2-oxoglutarate aldolase: B0E33_21835.

Homoprotocatechuate degradation, homoprotocatechuate => 2-oxohept-3-enedioate (module M00533, partly present):
1) 3,4-Dihydroxyphenylacetate <=> 2-Hydroxy-5-carboxymethylmuconate semialdehyde. 3,4-Dihydroxyphenylacetate + Oxygen <=> 2-Hydroxy-5-carboxymethylmuconate semialdehyde (R03303, EC 1.13.11.15). Catalysed by 3,4-dihydroxyphenylacetate 2,3-dioxygenase: B0E33_18230.
2) 2-Hydroxy-5-carboxymethylmuconate semialdehyde <=> 5-Carboxymethyl-2-hydroxymuconate. 2-Hydroxy-5-carboxymethylmuconate semialdehyde + NAD+ + H2O <=> 5-Carboxymethyl-2-hydroxymuconate + NADH + H+ (R04418, EC 1.2.1.60). Catalysed by 5-carboxymethyl-2-hydroxymuconic-semialdehyde dehydrogenase: B0E33_18235.
3) 5-Carboxymethyl-2-hydroxymuconate <=> 5-Carboxy-2-oxohept-3-enedioate (R04379, EC 5.3.3.10). Catalysed by 5-carboxymethyl-2-hydroxymuconate isomerase: B0E33_15595, B0E33_18240.
4) 5-Carboxy-2-oxohept-3-enedioate <=> 2-Hydroxyhepta-2,4-dienedioate. Reaction R04380. No gene is listed for this step.
5) 2-Hydroxyhepta-2,4-dienedioate <=> 2-Oxohept-3-enedioate. Reaction R04134. No gene is listed for this step.

Ectoine degradation, ectoine => aspartate (module M00919, partly present):
1) Ectoine <=> N(alpha)-Acetyl-L-2,4-diaminobutyrate. Ectoine + H2O <=> N(alpha)-Acetyl-L-2,4-diaminobutyrate (R09800, EC 3.5.4.44). Catalysed by ectoine hydrolase: B0E33_26780.
2) N(alpha)-Acetyl-L-2,4-diaminobutyrate <=> L-2,4-Diaminobutanoate. Reaction R09801. No gene is listed for this step.
3) L-2,4-Diaminobutanoate <=> L-Aspartate 4-semialdehyde. Reaction R06977 (B0E33_26805), as in step 3 of module M00033.
